Pathway: ABC transporters - Wolbachia endosymbiont of Chrysomya megacephala
KEGG pathway wem02010
Organism: Wolbachia endosymbiont of Chrysomya megacephala (Prokaryotes > Bacteria > Alphaproteobacteria > Wolbachia)
The steps and any description are KEGG's general ones. This genome's genes are matched to them by orthology.
Class: Environmental Information Processing > Membrane transport

[Interactions and regulation (reference wiring, genes placed by orthology)]
- Orthophosphate is linked to the complex of CAI20_04635 [pstB] + CAI20_02440 [pstA] + CAI20_03265 [pstC] + CAI20_03700 [pstS] (relation type not given).
- Fe3+ is linked to the complex of CAI20_04490 [afuC] + CAI20_00980 [afuB] + CAI20_00755 [afuA] (relation type not given).
- Lipoprotein is linked to the complex of CAI20_01505 [lolD] + CAI20_02825 [lolC_E_F] (relation type not given).
- Heme is linked to the complex of CAI20_03615 [ccmA]/CAI20_05270 [ccmA] + CAI20_05420 [ccmB] + CAI20_05875 [ccmC] (relation type not given).
- Phospholipid is linked to the complex of CAI20_02615 [mlaF] + CAI20_02610 [mlaE] + CAI20_02100 [mlaC] + CAI20_01610 [mlaD] (relation type not given).
- Zinc cation is linked to the complex of CAI20_04285 [znuC] + CAI20_04395 [znuB] + CAI20_04280 [znuA] (relation type not given).
- Biotin is linked to CAI20_02045 [bioY] (relation type not given).
- Biotin is linked to CAI20_02045 [bioY] (relation type not given).

[Genes]
- CAI20_00755: Fe(3+) ABC transporter substrate-binding protein [K02012]
- CAI20_00980: iron transporter permease [K02011]
- CAI20_04490: ABC transporter ATP-binding protein [K02010; EC 7.2.2.7]
- CAI20_02100: organic solvent ABC transporter [K07323]
- CAI20_01610: outer membrane lipid asymmetry maintenance protein MlaD [K02067]
- CAI20_02610: ABC transporter permease [K02066]
- CAI20_02615: ABC transporter ATP-binding protein [K02065]
- CAI20_03700: phosphate ABC transporter substrate-binding protein [K02040]
- CAI20_03265: phosphate ABC transporter permease subunit PstC [K02037]
- CAI20_02440: phosphate ABC transporter permease [K02038]
- CAI20_04635: phosphate ABC transporter ATP-binding protein [K02036; EC 7.3.2.1]
- CAI20_04280: ABC transporter substrate-binding protein [K09815]
- CAI20_04395: iron ABC transporter [K09816]
- CAI20_04285: zinc ABC transporter ATP-binding protein [K09817; EC 7.2.2.20]
- CAI20_02045: biotin transporter BioY [K03523]
- CAI20_02825: lipoprotein-releasing system transmembrane subunit LolC [K09808]
- CAI20_01505: ABC transporter ATP-binding protein [K09810; EC 7.6.2.-]
- CAI20_05875: ABC transporter permease [K02195]
- CAI20_05420: transcriptional regulator [K02194]
- CAI20_03615: heme ABC exporter, ATP-binding protein CcmA [K02193; EC 7.6.2.5]
- CAI20_05270: heme ABC exporter ATP-binding protein CcmA [K02193; EC 7.6.2.5]
- CAI20_01330: type I secretion system permease/ATPase [K12536]
